AGORA2 Salmonella enterica subsp enterica serovar Newport str CVM 21539: Lysine metabolism
Organism: Salmonella enterica subsp enterica serovar Newport str CVM 21539
22 reactions and 25 genes.

- 2-oxoadipate(2-) + CoA + NAD+ → CO2 + glutaryl-CoA(5-) + NADH in the cytosol. 2-oxodipate:lipoamide 2-oxidoreductase(decarboxylating and acceptor-succinylating), encoded by WP_000972957.1.
- N2-Acetyl-L-aminoadipyl-delta-phosphate + NADPH → N2-Acetyl-L-aminoadipate semialdehyde + NADP+ + phosphate in the cytosol. Lysine biosynthesis AAA pathway 2/AcetylCoA to Lysine, encoded by WP_000799940.1 or SEEN539_RS25205 or WP_001289138.1.
- H2O + Lysopine + NADP+ ⇌ H+ + L-lysine + NADPH + Pyruvate in the cytosol. N2-(D-1-carboxylethyl)-L-lysine:NADP+ oxidoreductase (L-lysine-forming), encoded by SEEN539_RS38930 or WP_000412191.1.
- L-lysine ⇌ (3S)-3,6-Diaminohexanoate in the cytosol. Lysine 2,3-aminomutase (EC 5.4.3.2), encoded by SEEN539_RS33345.
- H+ + L-lysine → 1,5-Diaminopentane + CO2 in the cytosol. lysine decarboxylase (EC 4.1.1.18), encoded by (WP_000978690.1 or WP_001278580.1) or SEEN539_RS43605 or SEEN539_RS30910.
- 1,5-Diaminopentane + 2-Oxoglutarate → L-glutamate + H2O + H+ + Piperideine in the cytosol. Cadaverine aminotranferase, no gene assigned.
- 5-Aminopentanoate + 2-Oxoglutarate ⇌ L-glutamate + 5-Oxopentanoate in the cytosol. 5-aminopentanoate:2-oxoglutarate aminotransferase (EC 2.6.1.48), no gene assigned.
- 2-Oxoglutarate + N-Succinyl-LL-2,6-diaminoheptanedioate ⇌ L-glutamate + N-Succinyl-2-L-amino-6-oxoheptanedioate in the cytosol. succinyldiaminopimelate transaminase (EC 2.6.1.17), encoded by 789644.3.232_8.peg.
- H2O + NAD+ + 5-Oxopentanoate ⇌ Glutarate + 2 H+ + NADH in the cytosol. glutarate-semialdehyde:NAD+ oxidoreductase (EC 1.2.1.20), no gene assigned.
- ATP + CoA + Glutarate → ADP + glutaryl-CoA(5-) + phosphate in the cytosol. glutaryl-CoA synthetase (EC 6.2.1.6), no gene assigned.
- 2 H2O + NAD+ + Piperideine → 5-Aminopentanoate + H+ + NADH in the cytosol. Piperideine dehydrogenase (EC 1.5.1), no gene assigned.
- L-lysine ⇌ D-lysine in the cytosol. Lysine racemase, encoded by SEEN539_RS45000 or SEEN539_RS29415.
- D-lysine ⇌ 2,5-Diaminohexanoate in the cytosol. D-2,6-Diaminohexanoic acid 5,6-aminomutase, encoded by WP_000045262.1.
- L-Aspartate 4-semialdehyde + Pyruvate ⇌ 4-hydroxy-tetrahydrodipicolinate + H2O + H+ in the cytosol. 4-hydroxy-tetrahydrodipicolinate synthase, encoded by 789644.3.1085.peg.
- 4-hydroxy-tetrahydrodipicolinate + H+ + NADH ⇌ H2O + NAD+ + 2,3,4,5-Tetrahydrodipicolinate in the cytosol. 4-hydroxy-tetrahydrodipicolinate reductase, encoded by 789644.3.1694.peg.
- H2O + Succinyl-CoA + 2,3,4,5-Tetrahydrodipicolinate → CoA + N-Succinyl-2-L-amino-6-oxoheptanedioate in the cytosol. tetrahydrodipicolinate succinylase (EC 2.3.1.117), encoded by 789644.3.1528.peg.
- H2O + N6-Acetyl-LL-2,6-diaminoheptanedioate ⇌ LL-2,6-Diaminoheptanedioate + Acetate in the cytosol. N-acetyl-L,L-diaminopimelate deacetylase (EC 3.5.1.47), encoded by 789644.3.4465_17.peg.
- LL-2,6-Diaminoheptanedioate ⇌ meso-2,6-Diaminoheptanedioate in the cytosol. diaminopimelate epimerase (EC 5.1.1.7), encoded by SEEN539_RS44825 or WP_001160673.1.
- meso-2,6-Diaminoheptanedioate + H+ → CO2 + L-lysine in the cytosol. diaminopimelate decarboxylase (EC 4.1.1.20), encoded by 789644.3.1214_21.peg or 789644.3.3352_21.peg.
- S-Adenosyl-L-methionine + Peptidyl-L-lysine → Protein N6-Methyl-L-Lysine + S-Adenosyl-L-homocysteine in the cytosol. HMR 6975 (EC 2.1.1.43), encoded by SEEN539_RS29970.
- Protein N6-Methyl-L-Lysine + S-Adenosyl-L-methionine → Protein N6,N6-dimethyl-L-lysine + S-Adenosyl-L-homocysteine in the cytosol. S-Adenosyl-L-Methionine:Cytochrome-C-L-Lysine N6-Methyltransferase (EC 2.1.1.43), encoded by SEEN539_RS29970.
- H2O + N-Succinyl-LL-2,6-diaminoheptanedioate → LL-2,6-Diaminoheptanedioate + Succinate in the cytosol. succinyl-diaminopimelate desuccinylase (EC 3.5.1.18), encoded by 789644.3.1091.peg.

Genes: WP_000972957.1, 789644.3.1694.peg, 789644.3.1085.peg, WP_000799940.1, SEEN539_RS25205, WP_001289138.1, SEEN539_RS38930, WP_000412191.1, WP_000045262.1, 789644.3.4465_17.peg, 789644.3.1214_21.peg, 789644.3.3352_21.peg, SEEN539_RS44825, WP_001160673.1, SEEN539_RS29970, SEEN539_RS33345, WP_000978690.1, WP_001278580.1, SEEN539_RS43605, SEEN539_RS30910, SEEN539_RS45000, SEEN539_RS29415, 789644.3.1091.peg, 789644.3.232_8.peg, 789644.3.1528.peg